One subsystem of 1031746.3 (emmamglass/PATHGENN), a genome-scale metabolic model of Campylobacter hyointestinalis subsp. hyointestinalis LMG 9260: 4 reactions and 7 genes.
The model file names no subsystems; reactions are grouped by the subsystem or pathway that their identifiers have in BiGG, VMH, KEGG or MetaCyc, so a group may be only a fragment of its pathway.
The model names genes by KEGG entries, such as chyo:CHH_1626. These are probably homologs, not this organism's own genes.

1. ALAR, EC 5.1.1.1
   L-Alanine ⇌ D-Alanine  (cytosol)
   Genes: chyo:CHH_1626

2. ALAALAr, EC 6.3.2.4
   ATP + 2 D-Alanine → Ala-Ala + ADP + Phosphate + H+  (cytosol)
   Genes: chyo:CHH_0742

3. D-Alanine:poly(ribitol phosphate) ligase (AMP-forming), EC 6.1.1.13
   (Ribitol phosphate)n + ATP + D-Alanine ⇌ O-D-Alanyl-poly(ribitol phosphate) + PPi + AMP + H+  (cytosol)
   Genes: camp:CFT03427_1428 or csep:CP523_06280 or chyo:CHH_1508 or bcel:BcellWH2_04376

4. D-Alanine Aminotransferase, EC 2.6.1.21
   2-Oxoglutarate + D-Alanine ⇌ Pyruvate + D-Glutamate  (cytosol)
   Genes: chyo:CHH_0491

Subsystem: D-Alanine metabolism